Sulfur metabolism in Bacillus cereus BAG2O 1
Subsystem of AGORA2 Bacillus cereus BAG2O 1, a genome-scale metabolic model of Bacillus cereus BAG2O 1, version 2.01. It holds 13 reactions and 27 genes.

reaction | equation | compartment | EC | gene rule | PMID
ACOASL: S-Alkyl-L-cysteine S-oxide alkyl-sulfenate-lyase | S-Alkyl-L-cysteine S-oxide <-> 2-aminoacrylic acid + Alkyl sulfenate | cytosol | - | ICO_RS23635 or WP_001201921.1 or ICO_RS33380 or ICO_RS20430 or WP_016080280.1 | -
APSRmq: Adenosine phosphosulfate reductase (Menaquinol) | Menaquinol 8 + Phosphoadenosine phosphosulfate -> 2 H+ + Menaquinone 8 + adenosine 3,5-bismonophosphate(4-) + Sulfite | cytosol | 1.8.4.8 | 1053176.3.1277_12.peg | -
AMPSO3OX2: AMP,sulfite:glutathione-disulfide oxidoreductase | AMP + Oxidized glutathione + 2 H+ + Sulfite -> 5-adenylyl sulfate(2-) + 2 Reduced glutathione | cytosol | - | WP_016082964.1 | -
TSULST: Thiosulfate thiol sulfurtransferase | 2 Reduced glutathione + thiosulfate(2-) <-> Oxidized glutathione + Hydrogen sulfide + Sulfite | cytosol | - | WP_016080188.1 or WP_001020767.1 or ICO_RS21110 or ICO_RS21295 | -
FXXRDO: Sulfite reductase (ferredoxin) | 3 Oxidized ferredoxin + 3 H2O + Hydrogen sulfide <-> 3 Reduced ferredoxin + 2 H+ + Sulfite | cytosol | 1.8.7.1 | ICO_RS06475 | -
SULRi: sulfite reductase (NADPH2) | 5 H+ + 3 NADPH + Sulfite -> 3 H2O + Hydrogen sulfide + 3 NADP+ | cytosol | 1.8.1.2 | 1053176.3.4655_15.peg | -
H2O2OR: thiol-containing-reductant:hydroperoxide oxidoreductase | 2 Aryl thiol + Hydroperoxide <-> H2O + alcohol + Oxidized thiol-containing reductant (R-S-S-R) | cytosol | - | WP_000633711.1 or WP_000924420.1 | -
MESAAOR: 2-mercaptoethanesulfonate,acetoacetate:NADP+ oxidoreductase | Acetoacetate + Coenzyme M + NADP+ <-> CO2 + NADPH + 2-(2-Oxopropylthio)ethanesulfonate | cytosol | - | WP_001288078.1 | -
MPTGPH: S-Methyl-3-phospho-1-thio-D-glycerate phosphohydrolase | H2O + S-Methyl-3-phospho-1-thio-D-glycerate <-> H+ + S-Methyl-1-thio-D-glycerate + phosphate | cytosol | - | ICO_RS14220 or WP_016081801.1 or ICO_RS10220 | -
SACALDACT: Sulfoacetaldehyde acetyltransferase | phosphate + Sulfoacetaldehyde -> Acetyl phosphate + H+ + Sulfite | cytosol | 2.3.3.15 | ICO_RS10770 | -
TFMO2: FMN-dependent monooxygenase taurine | Reduced FMN + O2 + Taurine -> Aminoacetaldehyde + FMN + H2O + H+ + Sulfite | cytosol | - | ICO_RS13795 | -
PAAMOR: AMP,sulfite:thioredoxin-disulfide oxidoreductase(adenosine-5-phosphosulfate-forming) | H2O + Phosphoadenosine phosphosulfate + Reduced thioredoxin -> AMP + 2 H+ + phosphate + Sulfite + Oxidized thioredoxin | cytosol | 1.8.4.10 | ICO_RS06460 and ICO_RS06460 | -
TRDRr: Thioredoxin reductase (EC 1.8.1.9) | H+ + NADPH + Oxidized thioredoxin <-> NADP+ + Reduced thioredoxin | cytosol | 1.8.1.9 | ICO_RS01425 or ICO_RS23735 or WP_016082273.1 or ICO_RS06820 or ICO_RS24755 | -

Genes: ICO_RS23635, WP_001201921.1, ICO_RS33380, ICO_RS20430, WP_016080280.1, WP_016082964.1, 1053176.3.1277_12.peg, ICO_RS06475, WP_000633711.1, WP_000924420.1, WP_001288078.1, ICO_RS14220, WP_016081801.1, ICO_RS10220, ICO_RS06460, ICO_RS10770, 1053176.3.4655_15.peg, ICO_RS13795, ICO_RS01425, ICO_RS23735, WP_016082273.1, ICO_RS06820, ICO_RS24755, WP_016080188.1, WP_001020767.1, ICO_RS21110, ICO_RS21295